One subsystem of Path2Models BMID000000140450, a genome-scale metabolic model of Mycobacterium tuberculosis (strain KZN 1435 / MDR): 16 reactions and 23 genes.
The model assigns no subsystems; reactions are grouped by the KEGG pathway of their KEGG reaction, so a group may be only a fragment of its pathway. Arrows are two-way because the pipeline did not curate directions.

1. ATP:L-aspartate 4-phosphotransferase, EC 2.7.2.4
   ATP + L-aspartate(1-) ⇌ 4-phosphonato-L-aspartic acid(2-) + ADP  (intracellular)
   Genes: TBMG_03753 or MetaCyc_GH8E_3883_MONOMER

2. L-Aspartate-4-semialdehyde:NADP+ oxidoreductase (phosphorylating), EC 1.2.1.11
   H(+) + 4-phosphonato-L-aspartic acid(2-) + NADPH ⇌ L-aspartate 4-semialdehyde + NADP(+) + phosphate  (intracellular)
   Genes: TBMG_03752 or MetaCyc_GH8E_3882_MONOMER

3. L-Homoserine:NAD+ oxidoreductase, EC 1.1.1.3
   H(+) + NADH(2-) + L-aspartate 4-semialdehyde ⇌ L-homoserine zwitterion + NAD(+)  (intracellular)
   Genes: TBMG_02686

4. L-homoserine:NADP+ oxidoreductase, EC 1.1.1.3
   H(+) + L-aspartate 4-semialdehyde + NADPH ⇌ L-homoserine zwitterion + NADP(+)  (intracellular)
   Genes: TBMG_02686 or MetaCyc_GH8E_2780_MONOMER

5. 2,3,4,5-Tetrahydrodipicolinate:NADP+ oxidoreductase, EC 1.3.1.26
   H(+) + NADPH + (S)-2,3-dihydrodipicolinate ⇌ (S)-2,3,4,5-tetrahydrodipicolinate(2-) + NADP(+)  (intracellular)
   Genes: TBMG_01202

6. 2,3,4,5-Tetrahydrodipicolinate:NAD+ oxidoreductase, EC 1.3.1.26
   H(+) + NADH(2-) + (S)-2,3-dihydrodipicolinate ⇌ (S)-2,3,4,5-tetrahydrodipicolinate(2-) + NAD(+)  (intracellular)
   Genes: TBMG_01202

7. Succinyl-CoA:2,3,4,5-tetrahydropyridine-2,6-dicarboxylate N-succinyltransferase, EC 2.3.1.117
   H2O + (S)-2,3,4,5-tetrahydrodipicolinate(2-) + succinyl-CoA(5-) ⇌ CoA + L-2-succinylamino-6-oxoheptanedioate(3-)  (intracellular)
   Genes: TBMG_02781

8. N-Succinyl-L-2,6-diaminoheptanedioate:2-oxoglutarate amino-transferase, EC 2.6.1.17
   L-2-succinylamino-6-oxoheptanedioate(3-) + L-glutamate ⇌ N-(3-carboxylatopropionyl)-LL-2,6-diaminopimelate(2-) + 2-oxoglutarate  (intracellular)
   Genes: TBMG_03132 or MetaCyc_GH8E_2899_MONOMER

9. N-Succinyl-LL-2,6-diaminoheptanedioate amidohydrolase, EC 3.5.1.18
   succinate(2-) + (2S,6S)-2,6-diaminopimelic acid dizwitterion ⇌ N-(3-carboxylatopropionyl)-LL-2,6-diaminopimelate(2-) + H2O  (intracellular)
   Genes: TBMG_02780 or MetaCyc_GH8E_2876_MONOMER

10. R04336, EC 3.5.99.-
   H(+) + H2O + (S)-2,3,4,5-tetrahydrodipicolinate(2-) ⇌ (S)-2-amino-6-oxopimelate  (intracellular)

11. L-aspartate-4-semialdehyde hydro-lyase [adding pyruvate and cyclizing; (2S,4S)-4-hydroxy-2,3,4,5-tetrahydrodipicolinate-forming], EC 4.3.3.-, 4.3.3.7
   pyruvate + L-aspartate 4-semialdehyde ⇌ H(+) + H2O + (4S)-4-hydroxy-2,3,4,5-tetrahydro-(2S)-dipicolinate  (intracellular)
   Genes: TBMG_01222 or MetaCyc_GH8E_1266_MONOMER

12. UDP-N-acetylmuramoyl-L-alanyl-D-glutamyl-meso-2,6-diaminoheptanedioate:D-alanyl-D-alanine ligase(ADP-forming), EC 6.3.2.10, 6.3.2.15
   H(+) + UDP-N-acetylmuramoyl-L-alanyl-D-glutamyl-6-carboxy-L-lysyl-D-alanyl-D-alanine + ADP + phosphate ⇌ UDP-N-acetylmuramoyl-L-alanyl-D-gamma-glutamyl-meso-2,6-diaminoheptanedioate(4-) + ATP + D-alanyl-D-alanine  (intracellular)
   Genes: TBMG_01824 or MetaCyc_GH8E_1891_MONOMER

13. UDP-N-acetylmuramoyl-L-alanyl-D-glutamate:(L)-meso-2,6-diaminoheptanedioate gamma-ligase (ADP-forming), EC 6.3.2.13
   H(+) + UDP-N-acetylmuramoyl-L-alanyl-D-gamma-glutamyl-meso-2,6-diaminoheptanedioate(4-) + ADP + phosphate ⇌ ATP + meso-2,6-diaminopimelic acid dizwitterion + UDP-N-acetylmuramoyl-L-alanyl-D-glutamate(4-)  (intracellular)
   Genes: TBMG_01823 or MetaCyc_GH8E_1890_MONOMER

14. LL-2,6-Diaminoheptanedioate 2-epimerase, EC 5.1.1.7
   (2S,6S)-2,6-diaminopimelic acid dizwitterion ⇌ meso-2,6-diaminopimelic acid dizwitterion  (intracellular)
   Genes: TBMG_01249 or MetaCyc_GH8E_1294_MONOMER

15. meso-2,6-diaminoheptanedioate carboxy-lyase (L-lysine-forming), EC 4.1.1.20
   H(+) + meso-2,6-diaminopimelic acid dizwitterion ⇌ CO(2) + L-lysinium(1+)  (intracellular)
   Genes: TBMG_02687 or MetaCyc_GH8E_2781_MONOMER

16. 2-Hydroxybutane-1,2,4-tricarboxylate hydro-lyase, EC 4.2.1.114, 4.2.1.36, 4.2.1.79
   H2O + but-1-ene-1,2,4-tricarboxylate ⇌ (2R)-homocitrate  (intracellular)
   Genes: TBMG_02506

Subsystem: Lysine biosynthesis